# De Novo Triacylglycerol Biosynthesis TG(18:3(6Z,9Z,12Z)/22:6(4Z,7Z,10Z,13Z,16Z,19Z)/20:4(5Z,8Z,11Z,14Z)) (SMP0024711, PW025586)

Organism: Homo sapiens
Category: Metabolite Pathway / Metabolic

## Summary
A triglyceride (TG, triacylglycerol, TAG, or triacylglyceride) is an ester derived from glycerol and three fatty acids. Triglycerides are the main constituents of body fat in humans and other animals, as well as vegetable fat. They are also present in the blood to enable the bidirectional transference of adipose fat and blood glucose from the liver, and are a major component of human skin oils. (Wikipedia) De novo biosynthesis of triglycerides is also known as the phosphatidic acid pathway, and it is mainly associated with the liver and adipose tissue. All membrane-localized enzymes are coloured dark green in the image. First, dihydroxyacetone phosphate (or glycerone phosphate) from glycolysis is used by the cytosolic enzyme glycerol-3-phosphate dehydrogenase [NAD(+)] to synthesize sn-glycerol 3-phosphate. Second, the mitochondrial outer membrane enzyme glycerol-3-phosphate acyltransferase esterifies an acyl-group to the sn-1 position of sn-glycerol 3-phosphate to form 1-acyl-sn-glycerol 3-phosphate (lysophosphatidic acid or LPA). The next three steps are localized to the endoplasmic reticulum membrane. The enzyme 1-acyl-sn-glycerol-3-phosphate acyltransferase converts LPA into phosphatidic acid (1,2-diacyl-sn-glycerol 3-phosphate) by esterifying an acyl-group to the sn-2 position of the glycerol backbone. Next, magnesium-dependent phosphatidate phosphatase catalyzes the conversion of phosphatidic acid into diacylglycerol. Last, the enzyme diacylglycerol O-acyltransferase synthesizes triacylglycerol from diacylglycerol and a fatty acyl-CoA.

## Reactions
1. NADH + Dihydroxyacetone phosphate + Hydrogen Ion => NAD + Glycerol 3-phosphate; catalysed by Glycerol-3-phosphate dehydrogenase [NAD(+)], cytoplasmic (GPD1)
2. gamma-Linolenoyl-CoA + Glycerol 3-phosphate => Coenzyme A + LPA(18:3(6Z,9Z,12Z)/0:0); catalysed by Glycerol-3-phosphate acyltransferase 1, mitochondrial (GPAM)
3. Docosahexaenoyl-CoA + LPA(18:3(6Z,9Z,12Z)/0:0) => Coenzyme A + PA(18:3(6Z,9Z,12Z)/22:6(4Z,7Z,10Z,13Z,16Z,19Z)); catalysed by 1-acyl-sn-glycerol-3-phosphate acyltransferase alpha (AGPAT1)
4. Water + PA(18:3(6Z,9Z,12Z)/22:6(4Z,7Z,10Z,13Z,16Z,19Z)) => DG(18:3(6Z,9Z,12Z)/22:6(4Z,7Z,10Z,13Z,16Z,19Z)/0:0) + Phosphate; catalysed by Phosphatidate phosphatase LPIN1 (LPIN1)
5. DG(18:3(6Z,9Z,12Z)/22:6(4Z,7Z,10Z,13Z,16Z,19Z)/0:0) + Arachidonyl-CoA => Coenzyme A + TG(18:3(6Z,9Z,12Z)/22:6(4Z,7Z,10Z,13Z,16Z,19Z)/20:4(5Z,8Z,11Z,14Z)); catalysed by Diacylglycerol O-acyltransferase 1 (DGAT1)

## Linked pathways
Glycolysis via Dihydroxyacetone phosphate

## Proteins
Glycerol-3-phosphate acyltransferase 1, mitochondrial (GPAM, Q9HCL2); Glycerol-3-phosphate dehydrogenase [NAD(+)], cytoplasmic (GPD1, P21695); 1-acyl-sn-glycerol-3-phosphate acyltransferase alpha (AGPAT1, Q99943); Diacylglycerol O-acyltransferase 1 (DGAT1, O75907); Phosphatidate phosphatase LPIN1 (LPIN1, Q14693)

## Metabolites
Arachidonyl-CoA; Coenzyme A; DG(18:3(6Z,9Z,12Z)/22:6(4Z,7Z,10Z,13Z,16Z,19Z)/0:0); Dihydroxyacetone phosphate; Docosahexaenoyl-CoA; Glycerol 3-phosphate; Hydrogen Ion; LPA(18:3(6Z,9Z,12Z)/0:0); NAD; NADH; PA(18:3(6Z,9Z,12Z)/22:6(4Z,7Z,10Z,13Z,16Z,19Z)); Phosphate; TG(18:3(6Z,9Z,12Z)/22:6(4Z,7Z,10Z,13Z,16Z,19Z)/20:4(5Z,8Z,11Z,14Z)); Water; gamma-Linolenoyl-CoA

## References
PMID 18238778, PMID 21873652, PMID 16214399, PMID 8944226, PMID 24549054, PMID 7772607, PMID 14702039, PMID 17974005